Model Exported from COBRA Toolbox (hongzhonglu/yeast_GEM_multi_omics_analysis), a genome-scale metabolic model of Saccharomyces cerevisiae S288C: subsystems with one or two reactions

Propanoate metabolism
1. 2-methylcitrate synthase (r_0028)
   H2O + oxaloacetate + propionyl-CoA => 2-methylcitrate + coenzyme A + H+  (cytoplasm)
   Genes: CIT3 [YPR001W]
2. methylglyoxal synthase (r_1936)
   dihydroxyacetone phosphate => methylglyoxal + phosphate  (cytoplasm)

Biotin metabolism
1. 8-amino-7-oxononanoate synthase (r_0094)
   H+ + L-alanine + pimeloyl-CoA => 8-amino-7-oxononanoate + carbon dioxide + coenzyme A  (cytoplasm)
   Note: model.S(601,77) curated (PR #222)

Cellular response to anaerobic conditions
1. soluble fumarate reductase (r_0455)
   FADH2 + fumarate <=> FAD + H+ + succinate  (cytoplasm)
   Genes: FRD1 [YEL047C]
   Note: model.S(601,351) curated (PR #222)
2. fumarate reductase (FMN) (r_1000)
   FMNH2 + fumarate <=> FMN + H+ + succinate  (cytoplasm)
   Genes: FRD1 [YEL047C]
   Note: MetaNetX ID curated (PR #220) | alternative MetaNetX ID MNXR99636 (PR #220) | model.S(601,767) curated (PR #222)

Transport [e, ce]
1. zymosterol transport (r_1278)
   zymosterol (s_1571) <=> zymosterol (s_1568)  (cytoplasm)
   Genes: PDR11 [YIL013C] or AUS1 [YOR011W]

Transport [m, v]
1. Zinc transporter YKE4 (r_4195)
   Zn(2+) (s_4026) <=> Zn(2+) (s_4027)  (cytoplasm)
   Genes: ZRC1 [YMR243C] or COT1 [YOR316C]
   Note: added after new annotation (PR #142)

Superoxide metabolism
1. superoxide:superoxide oxidoreductase (r_4270)
   2 H+ + 2 superoxide => hydrogen peroxide + oxygen  (cytoplasm)
   Genes: SOD1 [YJR104C]
   Note: added after new annotation (PR #142) | rxnDirection curated (PR #227)

Taurine and hypotaurine metabolism
1. alkaline phosphatase (r_4351)
   H2O + cysteamine S-phosphate => phosphate + cysteamine  (cytoplasm)
2. Cysteamine:oxygen oxidoreductase (r_4353)
   oxygen + cysteamine => H+ + hypotaurine  (cytoplasm)